Path2Models BMID000000140246: Vitamin B6 metabolism
Organism: Rhodopseudomonas palustris (strain BisA53)
16 reactions and 15 genes.
The model assigns no subsystems; reactions are grouped by the KEGG pathway of their KEGG reaction, so a group may be only a fragment of its pathway. Arrows are two-way because the pipeline did not curate directions.

1. Pyridoxamine-5'-phosphate:oxygen oxidoreductase (deaminating) (MNXR4532_i), EC 1.4.3.5
   H2O + pyridoxamine 5'-phosphate(1-) + dioxygen <-> NH4(+) + pyridoxal 5'-phosphate + hydrogen peroxide  (intracellular)
   Genes: RPE_4594 or MetaCyc_GHR9_521_MONOMER or MetaCyc_GHR9_835_MONOMER or MetaCyc_GHR9_3850_MONOMER or MetaCyc_GHR9_4643_MONOMER
   KEGG R00277

2. Pyridoxamine:oxygen oxidoreductase (deaminating) (MNXR14875_i), EC 1.4.3.5
   H2O + dioxygen + pyridoxaminium(1+) <-> NH4(+) + hydrogen peroxide + pyridoxal  (intracellular)
   Genes: RPE_4594
   KEGG R01710

3. Pyridoxine:oxygen oxidoreductase (deaminating) (MNXR4540_i), EC 1.1.3.12, 1.4.3.5
   dioxygen + pyridoxine <-> hydrogen peroxide + pyridoxal  (intracellular)
   Genes: RPE_4594
   KEGG R01711

4. Pyridoxine:NADP+ 4-oxidoreductase (MNXR6914_i), EC 1.1.1.65
   H(+) + pyridoxal + NADPH <-> pyridoxine + NADP(+)  (intracellular)
   Genes: RPE_4594
   KEGG R01708

5. ATP:pyridoxine 5'-phosphotransferase (MNXR4539_i), EC 2.7.1.-, 2.7.1.35
   H(+) + pyridoxine 5'-phosphate(2-) + ADP <-> ATP + pyridoxine  (intracellular)
   KEGG R01909

6. ATP:pyridoxal 5'-phosphotransferase (MNXR4538_i), EC 2.7.1.35
   H(+) + pyridoxal 5'-phosphate + ADP <-> ATP + pyridoxal  (intracellular)
   KEGG R00174

7. Pyridoxine 5-phosphate:oxygen oxidoreductase (MNXR4138_i), EC 1.4.3.5
   dioxygen + pyridoxine 5'-phosphate(2-) <-> pyridoxal 5'-phosphate + hydrogen peroxide  (intracellular)
   Genes: RPE_4594 or MetaCyc_GHR9_4643_MONOMER
   KEGG R00278

8. Pyridoxamine-5'-phosphate:2-oxoglutarate aminotransferase (MNXR630_i), EC 2.6.1.54, 4.1.3.38
   pyruvate + pyridoxamine 5'-phosphate(1-) <-> D-alanine zwitterion + pyridoxal 5'-phosphate  (intracellular)
   Genes: MetaCyc_GHR9_3211_MONOMER
   KEGG R01147

9. pyridoxine 5'-phosphate synthase (MNXR8716_i), EC 2.6.99.2
   H(+) + 2 H2O + pyridoxine 5'-phosphate(2-) + phosphate <-> 3-ammonio-2-oxopropyl phosphate(1-) + 1-deoxy-D-xylulose 5-phosphate(2-)  (intracellular)
   Genes: RPE_3025 or MetaCyc_GHR9_3058_MONOMER
   KEGG R05838

10. R07406 (MNXR60406_i), EC 1.1.1.262
   2 H(+) + (2S)-2-amino-3-oxo-4-(phosphonatooxy)butanoate <-> 3-ammonio-2-oxopropyl phosphate(1-) + CO(2)  (intracellular)
   KEGG R07406

11. ATP:pyridoxal 5'-phosphotransferase (MNXR4534_i), EC 2.7.1.35
   H(+) + pyridoxamine 5'-phosphate(1-) + ADP <-> ATP + pyridoxaminium(1+)  (intracellular)
   KEGG R02493

12. O-Phospho-4-hydroxy-L-threonine phospho-lyase (adding water) (MNXR239_i), EC 4.2.3.1
   H2O + 4-(phosphonooxy)-L-threonine <-> 4-hydroxy-L-threonine + phosphate  (intracellular)
   Genes: RPE_4759
   KEGG R05086

13. NAD-dependent threonine 4-phosphate dehydrogenase (MNXR56517_i), EC 1.1.1.262
   2 H(+) + NADH(2-) + (2S)-2-amino-3-oxo-4-(phosphonatooxy)butanoate <-> 4-(phosphonooxy)-L-threonine + NAD(+)  (intracellular)
   Genes: RPE_3296 or MetaCyc_GHR9_3329_MONOMER
   KEGG R05681

14. 4-phospho-D-erythronate:NAD+ 2-oxidoreductase (MNXR4160_i), EC 1.1.1.290
   H(+) + NADH(2-) + (R)-3-hydroxy-2-oxo-4-(phosphonatoooxy)butanoate <-> 4-O-phosphonato-D-erythronate(3-) + NAD(+)  (intracellular)
   Genes: MetaCyc_GHR9_4200_MONOMER
   KEGG R04210

15. D-erythrose 4-phosphate:NAD+ oxidoreductase (MNXR1822_i), EC 1.2.1.72
   H2O + D-erythrose 4-phosphate(2-) + NAD(+) <-> 2 H(+) + NADH(2-) + 4-O-phosphonato-D-erythronate(3-)  (intracellular)
   Genes: MetaCyc_GHR9_4778_MONOMER
   KEGG R01825

16. O-Phospho-4-hydroxy-L-threonine:2-oxoglutarate aminotransferase (MNXR32039_i), EC 2.6.1.52
   2-oxoglutarate + 4-(phosphonooxy)-L-threonine <-> (R)-3-hydroxy-2-oxo-4-(phosphonatoooxy)butanoate + L-glutamate  (intracellular)
   Genes: RPE_4161 or MetaCyc_GHR9_4201_MONOMER
   KEGG R05085